One subsystem of Lactobacillus paracasei strain TK1501 (Tjmoutinho/Lactobacillus), a genome-scale metabolic model of Lacticaseibacillus paracasei: 6 reactions and 7 genes.
The model file names no subsystems; reactions are grouped by the subsystem or pathway that their identifiers have in BiGG, VMH, KEGG or MetaCyc, so a group may be only a fragment of its pathway.

1. 1D-myo-Inositol 1-phosphate phosphohydrolase, EC 3.1.3.25
   H2O + Inositol 1-phosphate => Phosphate + L-Inositol  (cytosol)
   Genes: 1597_._127_._peg_._1315

2. ATP:1D-myo-inositol-1,3,4,6-tetrakisphosphate 5-phosphotransferase, EC 2.7.1.140
   ATP + Inositol 1,3,4,6-tetrakisphosphate <=> ADP + Inositol 1,3,4,5,6-pentakisphosphate  (cytosol)
   Genes: 1597_._127_._peg_._2636 or 1597_._127_._peg_._327 or 1597_._127_._peg_._635

3. 1D-myo-Inositol 4-phosphate phosphohydrolase, EC 3.1.3.25
   H2O + Inositol 4-phosphate => Phosphate + L-Inositol  (cytosol)
   Genes: 1597_._127_._peg_._1315

4. 2,4,6/3,5-Pentahydroxycyclohexanone hydro-lyase, EC 4.2.1.44
   2-Inosose => H2O + DKDI  (cytosol)
   Genes: 1597_._127_._peg_._267

5. 3D-(3,5/4)-Trihydroxycyclohexane-1,2-dione acylhydrolase (decyclizing), EC 3.7.1.-, 3.7.1.22
   H2O + DKDI => H+ + 5-Deoxy glucuronic acid  (cytosol)
   Genes: 1597_._127_._peg_._264

6. 5-Deoxy-glucuranate isomerase, EC 5.3.1.-
   5-Deoxy glucuronic acid <=> DKH  (cytosol)
   Genes: 1597_._127_._peg_._262

Genes: 1597_._127_._peg_._1315, 1597_._127_._peg_._2636, 1597_._127_._peg_._327, 1597_._127_._peg_._635, 1597_._127_._peg_._262, 1597_._127_._peg_._267, 1597_._127_._peg_._264

Subsystem: Inositol phosphate metabolism